Model Exported from COBRA Toolbox (hongzhonglu/yeast_GEM_multi_omics_analysis): Pentose and glucuronate interconversions
Organism: Saccharomyces cerevisiae S288C
6 reactions and 2 genes.

1. arabinose reductase (r_0205)
   H+ + L-arabinose + NADPH → L-arabinitol + NADP(+)  (cytoplasm)
   Genes: GRE3 [YHR104W]

2. L-arabinitol:NAD+ 4-oxidoreductase (L-xylulose-forming) (r_4489)
   L-arabinitol + NAD → H+ + NADH + L-xylulose  (cytoplasm)

3. Xylitol:NADP+ 4-oxidoreductase (L-xylulose-forming) (r_4490)
   H+ + NADPH + L-xylulose ⇌ NADP(+) + xylitol  (cytoplasm)

4. xylose reductase (r_1093)
   D-xylose + H+ + NADPH → NADP(+) + xylitol  (cytoplasm)
   Genes: GRE3 [YHR104W]

5. D-arabinitol:NAT 4-oxidoreductase (r_4492)
   NAD + D-arabinitol → D-xylulose + H+ + NADH  (cytoplasm)

6. xylulokinase (r_1094)
   ATP + D-xylulose → ADP + D-xylulose 5-phosphate + H+  (cytoplasm)
   Genes: XKS1 [YGR194C]